AGORA2 Lactobacillus plantarum subsp plantarum P 8: Fructose and mannose metabolism
Organism: Lactobacillus plantarum subsp plantarum P 8
21 reactions and 37 genes.
Reactions are grouped by the subsystem they have in other AGORA2 strains.

1. ATP:D-allose 6-phosphotransferase
   D-Allose + ATP <-> ADP + D-Allose 6-phosphate + proton  (cytoplasm)
   Genes: WP_015641115.1

2. ATP:erythritol 4-phosphotransferase
   ATP + Erythritol <-> ADP + D-Erythritol 4-phosphate  (cytoplasm)
   Genes: WP_003645802.1 or LBP_RS03080 or LBP_RS01560 or glpK [WP_003643773.1]

3. Fucokinase, EC 2.7.1.52
   ATP + L-fucose -> ADP + L-Fucose 1-phosphate + proton  (cytoplasm)
   Genes: WP_015380517.1 or LBP_RS08260

4. Hexokinase (D-Mannose:ATP), EC 2.7.1.1, 2.7.1.7
   ATP + D-Mannose -> ADP + proton + D-Mannose 6-phosphate  (cytoplasm)

5. Mannose-6-Phosphate Isomerase, EC 5.3.1.8
   D-Mannose 6-phosphate <-> D-Fructose 6-phosphate  (cytoplasm)
   Genes: LBP_RS09600 or WP_015640662.1

6. ADP:D-fructose-6-phosphate 1-phosphotransferase
   ADP + D-Fructose 6-phosphate <-> AMP + D-Fructose 1,6-bisphosphate + proton  (cytoplasm)
   Genes: LBP_RS14175 or WP_003646227.1 or LBP_RS09050 or rbsK [WP_003641546.1]

7. ITP:D-fructose-6-phosphate 1-phosphotransferase
   D-Fructose 6-phosphate + ITP(3-) <-> D-Fructose 1,6-bisphosphate + proton + IDP(3-)  (cytoplasm)
   Genes: LBP_RS03830 or LBP_RS04975

8. D-Fructose-6-phosphate D-erythrose-4-phosphate-lyase, EC 4.1.2.22
   D-Fructose 6-phosphate + hydrogenphosphate -> Acetyl phosphate + D-Erythrose 4-phosphate + Water  (cytoplasm)
   Genes: LBP_RS13985 or LBP_RS10625

9. mannitol-1-phosphate 5-dehydrogenase, EC 1.1.1.17
   D-Mannitol 1-phosphate + Nicotinamide adenine dinucleotide <-> D-Fructose 6-phosphate + proton + Nicotinamide adenine dinucleotide - reduced  (cytoplasm)
   Genes: LBP_RS00990 or WP_041142654.1 or LBP_RS00990 or WP_041142654.1

10. sorbitol-6-phosphate dehydrogenase, EC 1.1.1.140
   Nicotinamide adenine dinucleotide + D-Sorbitol 6-phosphate <-> D-Fructose 6-phosphate + proton + Nicotinamide adenine dinucleotide - reduced  (cytoplasm)
   Genes: LBP_RS14160 or C7M33_RS06160 [WP_003646226.1] or C7M33_RS06160 [WP_003646226.1] or LBP_RS14160

11. UTP:D-Fructose-6-Phosphate 1-Phosphotransferase
   D-Fructose 6-phosphate + UTP -> D-Fructose 1,6-bisphosphate + proton + UDP  (cytoplasm)
   Genes: LBP_RS04975 or LBP_RS03830

12. Alpha-galactosidase (EC 3.2.1.22)
   Water + mannotriose (beta-1,4) <-> D-Galactose + Melibiose  (cytoplasm)
   Genes: LBP_RS00760 or WP_015639761.1 or LBP_RS14590 or WP_015641107.1 or WP_015639861.1 or LBP_RS13745

13. Rhamnulose-1-phosphate aldolase, EC 4.1.2.19
   L-Rhamnulose 1-phosphate <-> Dihydroxyacetone phosphate + (S)-lactaldehyde  (cytoplasm)
   Genes: LBP_RS13985 or LBP_RS10625

14. D-Fructose 1-Phosphate D-Glyceraldehyde-3-Phosphate-Lyase, EC 4.1.2.13
   D-Fructose 1-phosphate <-> Dihydroxyacetone phosphate + D-Glyceraldehyde  (cytoplasm)
   Genes: LBP_RS01385

15. Triokinase, EC 2.7.1.28
   ATP + D-Glyceraldehyde -> ADP + Glyceraldehyde 3-phosphate + proton  (cytoplasm)
   Genes: WP_003645482.1 or LBP_RS12960 or LBP_RS09145

16. D-Sorbitol Dehydrogenase (D-Fructose Producing), EC 1.1.1.14, 1.1.1.15
   Nicotinamide adenine dinucleotide + D-glucitol -> D-Fructose + proton + Nicotinamide adenine dinucleotide - reduced  (cytoplasm)
   Genes: C7M33_RS05735 [WP_003642907.1]

17. Hexokinase (D-Fructose:ATP), EC 2.7.1.1, 2.7.1.4
   ATP + D-Fructose -> ADP + D-Fructose 6-phosphate + proton  (cytoplasm)

18. Ketohexokinase, EC 2.7.1.3
   ATP + D-Fructose -> ADP + D-Fructose 1-phosphate + proton  (cytoplasm)
   Genes: LBP_RS03380

19. xylose isomerase, EC 5.3.1.5
   D-glucose <-> D-Fructose  (cytoplasm)
   Genes: LBP_RS10085 or C7M33_RS01700 [WP_003642759.1]

20. salicylaldehyde:NAD+ oxidoreductase
   Water + Nicotinamide adenine dinucleotide + Salicylaldehyde <-> 2 proton + Nicotinamide adenine dinucleotide - reduced + Salicylic acid, o-Hydroxybenzoic acid  (cytoplasm)
   Genes: LBP_RS10370 or WP_015640771.1

21. UTP:D-Tagatose 6-phosphate 1-phosphotransferase
   D-Tagatose 6-phosphate + UTP <-> proton + D-Tagatose 1,6-biphosphate + UDP  (cytoplasm)
   Genes: LBP_RS04975 or LBP_RS03830